Pathway: Caprolactam degradation - Enterobacter sp. T2
KEGG pathway enz00930
Organism: Enterobacter sp. T2 (Prokaryotes > Bacteria > Enterobacteria > Enterobacter)
Derived from the reference map by orthology, which does not show that the pathway is active here.
Only part of this genome's gene assignments is listed here.
Class: Metabolism > Xenobiotics biodegradation and metabolism

Reactions:
* 5-Carboxy-2-pentenoyl-CoA => (3S)-3-Hydroxyadipyl-CoA. 5-Carboxy-2-pentenoyl-CoA + H2O <=> (3S)-3-Hydroxyadipyl-CoA (R06942, EC 4.2.1.17). Catalysed by enoyl-CoA hydratase: G0034_10455; 3-hydroxyacyl-CoA dehydrogenase / enoyl-CoA hydratase / 3-hydroxybutyryl-CoA epimerase: fadJ (G0034_16345); 3-hydroxyacyl-CoA dehydrogenase / enoyl-CoA hydratase / 3-hydroxybutyryl-CoA epimerase / enoyl-CoA isomerase: fadB (G0034_22030).
* (3S)-3-Hydroxyadipyl-CoA => 3-Oxoadipyl-CoA. (3S)-3-Hydroxyadipyl-CoA + NAD+ <=> 3-Oxoadipyl-CoA + NADH + H+ (R06941, EC 1.1.1.35). Catalysed by 3-hydroxyacyl-CoA dehydrogenase / enoyl-CoA hydratase / 3-hydroxybutyryl-CoA epimerase: fadJ; 3-hydroxyacyl-CoA dehydrogenase / enoyl-CoA hydratase / 3-hydroxybutyryl-CoA epimerase / enoyl-CoA isomerase: fadB.
